Cardiolipin Biosynthesis CL(22:6(4Z,7Z,10Z,13Z,16Z,19Z)/18:2(9Z,12Z)/22:5(7Z,10Z,13Z,16Z,19Z)/14:0) (SMP0243752)

Organism: Homo sapiens
Category: Metabolite Pathway / Metabolic

Reactions among these elements:
1. Dihydroxyacetone phosphate + NADH => Glycerol 3-phosphate + NAD; enzyme: Glycerol-3-phosphate dehydrogenase [NAD(+)], cytoplasmic (GPD1)
2. Docosahexaenoyl-CoA + Glycerol 3-phosphate => Coenzyme A + LysoPA(22:6(4Z,7Z,10Z,13Z,16Z,19Z)/0:0); enzyme: Glycerol-3-phosphate acyltransferase (GPAM)
3. LysoPA(22:6(4Z,7Z,10Z,13Z,16Z,19Z)/0:0) + Linoleoyl-CoA => PA(22:6(4Z,7Z,10Z,13Z,16Z,19Z)/18:2(9Z,12Z)) + Coenzyme A; enzyme: 1-Acyl-sn-glycerol-3-phosphate acyltransferase epsilon (AGPAT5)
4. Cytidine triphosphate + PA(22:6(4Z,7Z,10Z,13Z,16Z,19Z)/18:2(9Z,12Z)) => Pyrophosphate + CDP-DG(22:6(4Z,7Z,10Z,13Z,16Z,19Z)/18:2(9Z,12Z)); enzyme: Phosphatidate cytidylyltransferase 2 (CDS2)
5. CDP-DG(22:6(4Z,7Z,10Z,13Z,16Z,19Z)/18:2(9Z,12Z)) + Glycerol 3-phosphate => PGP(22:6(4Z,7Z,10Z,13Z,16Z,19Z)/18:2(9Z,12Z)) + Cytidine monophosphate; enzyme: CDP-diacylglycerol--glycerol-3-phosphate 3-phosphatidyltransferase, mitochondrial (PGS1)

Proteins:
Glycerol-3-phosphate dehydrogenase [NAD(+)], cytoplasmic (GPD1, P21695); 1-Acyl-sn-glycerol-3-phosphate acyltransferase epsilon (AGPAT5, Q9NUQ2); Phosphatidate cytidylyltransferase 2 (CDS2, O95674); CDP-diacylglycerol--glycerol-3-phosphate 3-phosphatidyltransferase, mitochondrial (PGS1, Q32NB8); Phosphatidylglycerophosphatase and protein-tyrosine phosphatase 1 (PTPMT1, Q8WUK0); Cardiolipin synthase (CRLS1, Q9UJA2); Glycerol-3-phosphate acyltransferase

Genes in the diagram:
GPAM

Metabolites:
CDP-DG(22:6(4Z,7Z,10Z,13Z,16Z,19Z)/18:2(9Z,12Z)); Coenzyme A; Cytidine monophosphate; Cytidine triphosphate; Dihydroxyacetone phosphate; Docosahexaenoyl-CoA; Glycerol 3-phosphate; Hydrogen Ion; Linoleoyl-CoA; LysoPA(22:6(4Z,7Z,10Z,13Z,16Z,19Z)/0:0); NAD; NADH; PA(22:6(4Z,7Z,10Z,13Z,16Z,19Z)/18:2(9Z,12Z)); PG(16:0/16:0); PGP(22:6(4Z,7Z,10Z,13Z,16Z,19Z)/18:2(9Z,12Z)); Phosphate; Pyrophosphate; Water

Description:
Cardiolipin (CL) is an important component of the inner mitochondrial membrane where it constitutes about 20% of the total lipid composition. It is essential for the optimal function of numerous enzymes that are involved in mitochondrial energy metabolism (Wikipedia). Cardiolipin biosynthesis occurs mainly in the mitochondria, but there also exists an alternative synthesis route for CDP-diacylglycerol that takes place in the endoplasmic reticulum. This second route may supplement this pathway. All membrane-localized enzymes are coloured dark green in the image. First, dihydroxyacetone phosphate (or glycerone phosphate) from glycolysis is used by the cytosolic enzyme glycerol-3-phosphate dehydrogenase [NAD(+)] to synthesize sn-glycerol 3-phosphate. Second, the mitochondrial outer membrane enzyme glycerol-3-phosphate acyltransferase esterifies an acyl-group to the sn-1 position of sn-glycerol 3-phosphate to form 1-acyl-sn-glycerol 3-phosphate (lysophosphatidic acid or LPA). Third, the enzyme 1-acyl-sn-glycerol-3-phosphate acyltransferase converts LPA into phosphatidic acid (PA or 1,2-diacyl-sn-glycerol 3-phosphate) by esterifying an acyl-group to the sn-2 position of the glycerol backbone. PA is then transferred to the inner mitochondrial membrane to continue cardiolipin synthesis. Fourth, magnesium-dependent phosphatidate cytidylyltransferase catalyzes the conversion of PA into CDP-diacylglycerol. Fifth, CDP-diacylglycerol--glycerol-3-phosphate 3-phosphatidyltransferase synthesizes phosphatidylglycerophosphate (PGP). Sixth, phosphatidylglycerophosphatase and protein-tyrosine phosphatase dephosphorylates PGP to form phosphatidylglycerol (PG). Last, cardiolipin synthase catalyzes the synthesis of cardiolipin by transferring a phosphatidyl group from a second CDP-diacylglycerol to PG. It requires a divalent metal cation cofactor.

References:
PMID 16678169, PMID 21173190, PMID 22409430, PMID 16460752, PMID 24549054, PMID 7772607, PMID 14702039, PMID 17974005